One subsystem of 784.27 (emmamglass/PATHGENN), a genome-scale metabolic model of Orientia tsutsugamushi: 5 reactions and 10 genes.
The model file names no subsystems; reactions are grouped by the subsystem or pathway that their identifiers have in BiGG, VMH, KEGG or MetaCyc, so a group may be only a fragment of its pathway.
Identifiers like ott:OTT_1543 are KEGG genes, often of other species, which seem to stand in for this genome's matching genes.

reaction | equation | compartment | EC | gene rule | PMID
Hydrogen selenide:NADP+ oxidoreductase | 3 NADPH + Selenite + 4 H+ <=> 3 H2O + 3 NADP + Selenide | cytosol | 1.8.1.-, 1.8.1.9 | ott:OTT_1543 or hlc:CHINAEXTREME10590 or git:C6V83_10585 or ott:OTT_1322 | -
methaneselenol:NADP+ oxidoreductase | Methylselenic acid + 2 NADPH + 3 H+ <=> Methaneselenol + 2 H2O + 2 NADP | cytosol | 1.8.1.9 | ott:OTT_1543 or hlc:CHINAEXTREME10590 or git:C6V83_10585 or ott:OTT_1322 | -
Selenomethionine methanethiol-lyase (deaminating) | Selenomethionine + H2O <=> Methaneselenol + NH3 + 2-Oxobutyrate | cytosol | 4.4.1.1, 4.4.1.11 | cbi:CLJ_B0032 | -
ATP:selenate adenylyltransferase | Selenate + ATP <=> PPi + Adenylylselenate | cytosol | 2.7.7.4 | tmo:TMO_0687 or gfe:Gferi_06085 or rter:IDM49_05390 or cad:Curi_c25190 | -
5-methyltetrahydropteroyltri-L-glutamate:L-selenohomocysteine Se-methyltransferase | 5-Methyltetrahydropteroyltri-L-glutamate + Selenohomocysteine <=> Tetrahydropteroyltri-L-glutamate + Selenomethionine | cytosol | 2.1.1.13, 2.1.1.14 | daa:AKL17_2636 | -

Subsystem: Selenocompound metabolism